Methane metabolism - Gordonia sp. 135
KEGG pathway god00680
Organism: Gordonia sp. 135 (Prokaryotes > Bacteria > Actinomycetota > Gordonia)
Derived from the reference map by orthology, which does not show that the pathway is active here.
Only part of this genome's gene assignments is listed here.
Class: Metabolism > Energy metabolism

Methane is metabolized principally by methanotrophs and methanogens in the global carbon cycle. Methanotrophs consume methane as the only source of carbon, while methanogens produce methane as a metabolic byproduct. Methylotrophs, which are microorganisms that can obtain energy for growth by oxidizing one-carbon compounds, such as methanol and methane, are situated between methanotrophs and methanogens. Methanogens can obtain energy for growth by converting a limited number of substrates to methane under anaerobic conditions. Three types of methanogenic pathways are known: CO2 to methane, methanol to methane, and acetate to methane. Methanogens use 2-mercaptoethanesulfonate (CoM; coenzyme M) as the terminal methyl carrier in methanogenesis and have four enzymes for CoM biosynthesis. Coenzyme B-Coenzyme M heterodisulfide reductase (Hdr), requiring for the final reaction steps of methanogenic pathway, is divided into two types: cytoplasmic HdrABC in most methanogens and membrane-bound HdrED in Methanosarcina species. In methanotrophs and methyltrophs methane is oxidized to form formaldehyde, which is at the diverging point for further oxidation to CO2 for energy source and assimilation for biosynthesis. There are three pathways that convert formaldehyde to C2 or C3 compounds: serine pathway, ribulose monophosphate pathway, and xylulose monophosphate pathway. The first two pathways are found in prokaryotes and the third is found in yeast. As a special case of methylotrophs, various amines can be used as carbon sources in trimethylamine metabolism.

## Serine biosynthesis, glycerate-3P => serine (module M00020, complete in this genome)
1. 3-Phospho-D-glycerate => 3-Phosphonooxypyruvate. 3-Phospho-D-glycerate + NAD+ <=> 3-Phosphonooxypyruvate + NADH + H+ (R01513, EC 1.1.1.95). Catalysed by D-3-phosphoglycerate dehydrogenase / 2-oxoglutarate reductase: GKZ92_15730.
2. 3-Phosphonooxypyruvate => O-Phospho-L-serine. O-Phospho-L-serine + 2-Oxoglutarate <=> 3-Phosphonooxypyruvate + L-Glutamate (R04173, EC 2.6.1.52). Catalysed by phosphoserine aminotransferase: GKZ92_06015.
3. O-Phospho-L-serine => L-Serine. O-Phospho-L-serine + H2O <=> L-Serine + Orthophosphate (R00582, EC 3.1.3.3). Catalysed by phosphoserine phosphatase: serB (GKZ92_15970).

## F420 biosynthesis, archaea (module M00378, partly present)
1. 5-Amino-6-(1-D-ribitylamino)uracil => 5-Amino-5-(4-hydroxybenzyl)-6-(D-ribitylimino)-5,6-dihydrouracil. 5-Amino-6-(1-D-ribitylamino)uracil + L-Tyrosine + S-Adenosyl-L-methionine <=> 5-Amino-5-(4-hydroxybenzyl)-6-(D-ribitylimino)-5,6-dihydrouracil + Iminoglycine + L-Methionine + 5'-Deoxyadenosine (R12161, EC 2.5.1.147). Catalysed by FO synthase: cofG (GKZ92_16225), GKZ92_16235.
2. 5-Amino-5-(4-hydroxybenzyl)-6-(D-ribitylimino)-5,6-dihydrouracil => 7,8-Didemethyl-8-hydroxy-5-deazariboflavin. 5-Amino-5-(4-hydroxybenzyl)-6-(D-ribitylimino)-5,6-dihydrouracil + S-Adenosyl-L-methionine <=> 7,8-Didemethyl-8-hydroxy-5-deazariboflavin + Ammonia + L-Methionine + 5'-Deoxyadenosine (R12162, EC 4.3.1.32). Catalysed by FO synthase: cofG, GKZ92_16235.
3. New starting compound: (2S)-2-Phospholactate => (2S)-Lactyl-2-diphospho-5'-guanosine. (2S)-2-Phospholactate + GTP <=> (2S)-Lactyl-2-diphospho-5'-guanosine + Diphosphate (R09397, EC 2.7.7.68). Catalysed by 2-phospho-L-lactate/phosphoenolpyruvate guanylyltransferase: cofC (GKZ92_15650).
4. (2S)-Lactyl-2-diphospho-5'-guanosine + 7,8-Didemethyl-8-hydroxy-5-deazariboflavin => Coenzyme F420-0. 7,8-Didemethyl-8-hydroxy-5-deazariboflavin + (2S)-Lactyl-2-diphospho-5'-guanosine <=> Coenzyme F420-0 + GMP (R09398, EC 2.7.8.28). Catalysed by LPPG:FO 2-phospho-L-lactate transferase: GKZ92_16070.
5. Coenzyme F420-0 => Coenzyme F420-1. Coenzyme F420-0 + GTP + L-Glutamate <=> Coenzyme F420-1 + GDP + Orthophosphate (R09399, EC 6.3.2.31). Catalysed by dehydro coenzyme F420 reductase / coenzyme F420-0:L-glutamate ligase / coenzyme F420-1:gamma-L-glutamate ligase: GKZ92_16075.
6. Coenzyme F420-1 => Coenzyme F420. Coenzyme F420-1 + GTP + L-Glutamate <=> Coenzyme F420 + GDP + Orthophosphate (R09400, EC 6.3.2.34). Catalysed by dehydro coenzyme F420 reductase / coenzyme F420-0:L-glutamate ligase / coenzyme F420-1:gamma-L-glutamate ligase: GKZ92_16075.

## Formaldehyde assimilation, ribulose monophosphate pathway (module M00345, partly present)
1. D-Ribulose 5-phosphate + Formaldehyde => D-arabino-Hex-3-ulose 6-phosphate. Reaction R05338.
2. D-arabino-Hex-3-ulose 6-phosphate => D-Fructose 6-phosphate. Reaction R05339.
3. D-Fructose 6-phosphate => D-Fructose 1,6-bisphosphate. ATP + D-Fructose 6-phosphate <=> ADP + D-Fructose 1,6-bisphosphate (R00756, EC 2.7.1.11). Catalysed by ATP-dependent phosphofructokinase / diphosphate-dependent phosphofructokinase: GKZ92_15790.
4. D-Fructose 1,6-bisphosphate <=> D-Glyceraldehyde 3-phosphate. D-Fructose 1,6-bisphosphate <=> Glycerone phosphate + D-Glyceraldehyde 3-phosphate (R01068, EC 4.1.2.13). Catalysed by fructose-bisphosphate aldolase, class II: fbaA (GKZ92_19285).

## Further reactions
- Glycine => L-Serine. 5,10-Methylenetetrahydrofolate + Glycine + H2O <=> Tetrahydrofolate + L-Serine (R00945, EC 2.1.2.1). Catalysed by glycine hydroxymethyltransferase: GKZ92_07765, GKZ92_08970.
- 2-Phospho-D-glycerate <=> Phosphoenolpyruvate. 2-Phospho-D-glycerate <=> Phosphoenolpyruvate + H2O (R00658, EC 4.2.1.11). Catalysed by enolase 1/2/3: GKZ92_07395.
- Phosphoenolpyruvate => Oxaloacetate. Orthophosphate + Oxaloacetate <=> H2O + Phosphoenolpyruvate + CO2 (R00345, EC 4.1.1.31). Catalysed by phosphoenolpyruvate carboxylase: GKZ92_12225.
- Oxaloacetate => (S)-Malate. (S)-Malate + NAD+ <=> Oxaloacetate + NADH + H+ (R00342, EC 1.1.1.37). Catalysed by malate dehydrogenase: GKZ92_10370.
- 5,10-Methylenetetrahydromethanopterin => 5-Methyl-5,6,7,8-tetrahydromethanopterin. 5,10-Methylenetetrahydromethanopterin + Reduced coenzyme F420 <=> 5-Methyl-5,6,7,8-tetrahydromethanopterin + Coenzyme F420 (R04464, EC 1.5.98.2). Catalysed by 5,10-methylenetetrahydromethanopterin reductase: GKZ92_18305, GKZ92_19915.
- Acetate <=> Acetyl phosphate. ATP + Acetate <=> ADP + Acetyl phosphate (R00315, EC 2.7.2.1). Catalysed by acetate kinase: GKZ92_20880.
- Acetyl phosphate <=> Acetyl-CoA. Acetyl-CoA + Orthophosphate <=> CoA + Acetyl phosphate (R00230, EC 2.3.1.8). Catalysed by phosphate acetyltransferase: GKZ92_20885.
- Acetate <=> Acetyl-CoA. ATP + Acetate + CoA <=> AMP + Diphosphate + Acetyl-CoA (R00235, EC 6.2.1.1). Catalysed by acetyl-CoA synthetase: GKZ92_00700, acs (GKZ92_02355).
- (2R)-3-Sulfolactate => 3-Sulfopyruvate. (2R)-3-Sulfolactate + NAD+ <=> 3-Sulfopyruvate + NADH + H+ (R07136, EC 1.1.1.37). Catalysed by malate dehydrogenase: GKZ92_10370.
- D-Fructose 1,6-bisphosphate => D-Fructose 6-phosphate. D-Fructose 1,6-bisphosphate + H2O <=> D-Fructose 6-phosphate + Orthophosphate (R00762, EC 3.1.3.11). Catalysed by fructose-1,6-bisphosphatase II: glpX (GKZ92_07825).
- L-Serine => 5,10-Methylenetetrahydromethanopterin. L-Serine + 5,6,7,8-Tetrahydromethanopterin <=> 5,10-Methylenetetrahydromethanopterin + Glycine + H2O (R09099, EC 2.1.2.1). Catalysed by glycine hydroxymethyltransferase: GKZ92_07765, GKZ92_08970.
- 2-Phospho-D-glycerate <=> 3-Phospho-D-glycerate (R01518, EC 5.4.2.11). Catalysed by 2,3-bisphosphoglycerate-dependent phosphoglycerate mutase: GKZ92_04345.
- Phosphoenolpyruvate => Enolpyruvoyl-2-diphospho-5'-guanosine. Phosphoenolpyruvate + GTP <=> Enolpyruvoyl-2-diphospho-5'-guanosine + Diphosphate (R12646, EC 2.7.7.105). Catalysed by 2-phospho-L-lactate/phosphoenolpyruvate guanylyltransferase: cofC.
- Enolpyruvoyl-2-diphospho-5'-guanosine + 7,8-Didemethyl-8-hydroxy-5-deazariboflavin => Dehydro coenzyme F420-0. Enolpyruvoyl-2-diphospho-5'-guanosine + 7,8-Didemethyl-8-hydroxy-5-deazariboflavin <=> GMP + Dehydro coenzyme F420-0 (R12648, EC 2.7.8.28). Catalysed by LPPG:FO 2-phospho-L-lactate transferase: GKZ92_16070.
- Dehydro coenzyme F420-0 => Coenzyme F420-0. Coenzyme F420-0 + FMN <=> Dehydro coenzyme F420-0 + Reduced FMN (R12720, EC 1.3.8.17). Catalysed by dehydro coenzyme F420 reductase / coenzyme F420-0:L-glutamate ligase / coenzyme F420-1:gamma-L-glutamate ligase: GKZ92_16075.
- Pyruvate => Phosphoenolpyruvate. ATP + Pyruvate + H2O <=> AMP + Phosphoenolpyruvate + Orthophosphate (R00199, EC 2.7.9.2). Catalysed by pyruvate, water dikinase: ppsA (GKZ92_05220).
- Formaldehyde => Formate + Methanol. 2 Formaldehyde + H2O <=> Formate + Methanol (R00614, EC 1.2.98.1). Catalysed by formaldehyde dismutase / methanol dehydrogenase: mdo (GKZ92_09040).
- S-(Hydroxymethyl)glutathione => S-Formylglutathione. S-(Hydroxymethyl)glutathione + NAD+ <=> S-Formylglutathione + NADH + H+ (R06983, EC 1.1.1.284). Catalysed by S-(hydroxymethyl)glutathione dehydrogenase / alcohol dehydrogenase: GKZ92_14995.
- Methylamine => N-Methyl-L-glutamate. Methylamine + L-Glutamate <=> Ammonia + N-Methyl-L-glutamate (R01586, EC 2.1.1.21). Catalysed by methylamine---glutamate N-methyltransferase subunit A: GKZ92_22485; methylamine---glutamate N-methyltransferase subunit B: GKZ92_22480; methylamine---glutamate N-methyltransferase subunit C: GKZ92_22475.

## Modules complete in this genome
- Serine biosynthesis, glycerate-3P => serine (M00020)
